AGORA2 Escherichia coli KTE217: Purine catabolism
Organism: Escherichia coli KTE217
17 reactions and 26 genes.

1. 5aizc decarboxylase, EC 4.1.1.21
   5-amino-1-(5-phospho-D-ribosyl)imidazole-4-carboxylate + proton -> 5-amino-1-(5-phospho-D-ribosyl)imidazole + Carbon dioxide  (cytosol)
   Genes: (A179_RS16195 and A179_RS16190) or A179_RS16195 or A179_RS16190

2. 5-Hydroxyisourate amidohydrolase
   5-Hydroxyisourate + Water <-> 5-Hydroxy-2-oxo-4-ureido-2,5-dihydro-1H-imidazole-5-carboxylate + proton  (cytosol)
   Genes: WP_000126543.1 or A179_RS13715

3. Adenosine Deaminase, EC 3.5.4.4
   Adenosine + Water + proton -> Inosine + Ammonium  (cytosol)
   Genes: A179_RS11270 or WP_001580060.1

4. Purine-Nucleoside Phosphorylase (Inosine), EC 2.4.2.1, 2.4.2.15
   Inosine + hydrogenphosphate <-> Hypoxanthine + alpha-D-Ribose 1-phosphate  (cytosol)
   Genes: A179_RS19590 or A179_RS07050 or (WP_000283878.1 or WP_000224879.1)

5. Purine-Nucleoside Phosphorylase (Deoxyinosine), EC 2.4.2.1, 2.4.2.4
   Deoxyinosine + hydrogenphosphate <-> 2-Deoxy-D-ribose 1-phosphate + Hypoxanthine  (cytosol)
   Genes: A179_RS19590 or A179_RS07050 or (WP_000283878.1 or WP_000224879.1)

6. Purine-Nucleoside Phosphorylase (Deoxyadenosine), EC 2.4.2.1
   2-deoxyadenosine + hydrogenphosphate <-> 2-Deoxy-D-ribose 1-phosphate + Adenine  (cytosol)
   Genes: A179_RS19590 or A179_RS07050 or (WP_000224879.1 or WP_000283878.1)

7. Purine-Nucleoside Phosphorylase (Deoxyguanosine), EC 2.4.2.1, 2.4.2.4
   Deoxyguanosine + hydrogenphosphate <-> 2-Deoxy-D-ribose 1-phosphate + Guanine  (cytosol)
   Genes: A179_RS19590 or A179_RS07050 or (WP_000224879.1 or WP_000283878.1)

8. Guanine Deaminase, EC 3.5.4.3
   Guanine + Water + proton -> Ammonium + Xanthine  (cytosol)
   Genes: (WP_001295158.1 or A179_RS04650) or (WP_001580060.1 or A179_RS11270)

9. Xanthine phosphoribosyltransferase, reversible, EC 2.4.2.22, 2.4.2.8
   Diphosphate + Xanthosine 5-phosphate <-> 5-Phospho-alpha-D-ribose 1-diphosphate + Xanthine  (cytosol)
   Genes: A179_RS18860 or A179_RS17560 or WP_001291991.1

10. Xanthine:NAD+ Oxidoreductase, EC 1.17.1.4
   Water + Nicotinamide adenine dinucleotide + Xanthine -> proton + Nicotinamide adenine dinucleotide - reduced + Urate  (cytosol)
   Genes: A179_RS04725 and A179_RS04730 and A179_RS04735

11. Purine-Nucleoside Phosphorylase (Guanosine), EC 2.4.2.1, 2.4.2.15
   Guanosine + hydrogenphosphate <-> Guanine + alpha-D-Ribose 1-phosphate  (cytosol)
   Genes: A179_RS19590 or A179_RS07050 or (WP_000224879.1 or WP_000283878.1)

12. Purine nucleoside:orthophosphate ribosyltransferase
   Nebularine + hydrogenphosphate <-> Purine + alpha-D-Ribose 1-phosphate  (cytosol)
   Genes: WP_000283878.1 or WP_000224879.1

13. adenosine hydrolase, EC 3.2.2.8
   Adenosine + Water -> Adenine + D-ribose  (cytosol)
   Genes: A179_RS19360 or A179_RS08465

14. allantoinase, EC 3.5.2.5
   Allantoin + Water -> allantoate + proton  (cytosol)
   Genes: A179_RS16245

15. 5-Nucleotidase (IMP), EC 3.1.3.5, 3.1.3.99
   Water + IMP -> Inosine + hydrogenphosphate  (cytosol)
   Genes: A179_RS21905 or A179_RS16400

16. ureidoglycolate dehydrogenase, EC 1.1.1.154
   Nicotinamide adenine dinucleotide + (-)-Ureidoglycolate -> proton + Nicotinamide adenine dinucleotide - reduced + Oxalureate  (cytosol)
   Genes: (A179_RS16220 or WP_001525664.1 or WP_000703882.1) or (A179_RS16220 or WP_000703882.1 or WP_001525664.1)

17. (S)-urdglyc[c]:nad[c]P+ oxidoreductase, EC 1.1.1.154
   Nicotinamide adenine dinucleotide phosphate + (-)-Ureidoglycolate <-> proton + Nicotinamide adenine dinucleotide phosphate - reduced + Oxalureate  (cytosol)
   Genes: (A179_RS16220 or WP_001525664.1 or WP_000703882.1) or (A179_RS16220 or WP_000703882.1 or WP_001525664.1)

Genes: A179_RS16195, A179_RS16190, WP_000126543.1, A179_RS13715, A179_RS11270, WP_001580060.1, A179_RS19360, A179_RS08465, A179_RS16245, WP_001295158.1, A179_RS04650, A179_RS21905, A179_RS16400, WP_000283878.1, WP_000224879.1, A179_RS19590, A179_RS07050, A179_RS16220, WP_001525664.1, WP_000703882.1, A179_RS18860, A179_RS17560, WP_001291991.1, A179_RS04725, A179_RS04730, A179_RS04735